A KEGG organism pathway
Organism: Escherichia coli ATCC 8739 (Prokaryotes > Bacteria > Enterobacteria > Escherichia)
Projected from a reference pathway through KEGG orthologs, so not all of it need apply to this organism.

Reaction sequence 1 (genes listed for only part of it):
(1) GTP => Formamidopyrimidine nucleoside triphosphate. GTP + H2O <=> Formamidopyrimidine nucleoside triphosphate (R00428, EC 3.5.4.16). Catalysed by GTP cyclohydrolase IA: EcolC_1495.
(2) Formamidopyrimidine nucleoside triphosphate => 2,5-Diaminopyrimidine nucleoside triphosphate. Formamidopyrimidine nucleoside triphosphate + H2O <=> 2,5-Diaminopyrimidine nucleoside triphosphate + Formate (R05046, EC 3.5.4.16). Catalysed by GTP cyclohydrolase IA: EcolC_1495.
(3) 2,5-Diaminopyrimidine nucleoside triphosphate <=> 2,5-Diamino-6-(5'-triphosphoryl-3',4'-trihydroxy-2'-oxopentyl)-amino-4-oxopyrimidine (R05048, EC 3.5.4.16). Catalysed by GTP cyclohydrolase IA: EcolC_1495.
(4) 2,5-Diamino-6-(5'-triphosphoryl-3',4'-trihydroxy-2'-oxopentyl)-amino-4-oxopyrimidine => 7,8-Dihydroneopterin 3'-triphosphate. 7,8-Dihydroneopterin 3'-triphosphate + H2O <=> 2,5-Diamino-6-(5'-triphosphoryl-3',4'-trihydroxy-2'-oxopentyl)-amino-4-oxopyrimidine (R04639, EC 3.5.4.16). Catalysed by GTP cyclohydrolase IA: EcolC_1495.
(5) 7,8-Dihydroneopterin 3'-triphosphate => Dihydroneopterin phosphate. 7,8-Dihydroneopterin 3'-triphosphate + H2O <=> Dihydroneopterin phosphate + Diphosphate (R04638, EC 3.6.1.67). Catalysed by dihydroneopterin triphosphate diphosphatase: EcolC_1767.
(6) Dihydroneopterin phosphate => 7,8-Dihydroneopterin. Reaction R04621. No gene is listed for this step.
- Alternative to steps 5-6: 7,8-Dihydroneopterin 3'-triphosphate => 7,8-Dihydroneopterin. 7,8-Dihydroneopterin 3'-triphosphate + 3 H2O <=> 7,8-Dihydroneopterin + 3 Orthophosphate (R04620, EC 3.1.3.1). Catalysed by alkaline phosphatase: EcolC_3249.
(7) 7,8-Dihydroneopterin => 6-(Hydroxymethyl)-7,8-dihydropterin. 7,8-Dihydroneopterin <=> Glycolaldehyde + 6-(Hydroxymethyl)-7,8-dihydropterin (R03504, EC 4.1.2.25). Catalysed by 7,8-dihydroneopterin aldolase/epimerase/oxygenase: EcolC_0641.
(8) 6-(Hydroxymethyl)-7,8-dihydropterin => 6-Hydroxymethyl-7,8-dihydropterin diphosphate. ATP + 6-(Hydroxymethyl)-7,8-dihydropterin <=> AMP + 6-Hydroxymethyl-7,8-dihydropterin diphosphate (R03503, EC 2.7.6.3). Catalysed by 2-amino-4-hydroxy-6-hydroxymethyldihydropteridine diphosphokinase: EcolC_3517.
(9) From the product of step 7: 6-(Hydroxymethyl)-7,8-dihydropterin => Dihydropteroate. 6-(Hydroxymethyl)-7,8-dihydropterin + 4-Aminobenzoate <=> Dihydropteroate + H2O (R03066, EC 2.5.1.15). Catalysed by dihydropteroate synthase: EcolC_0523.
(10) From the product of step 8: 6-Hydroxymethyl-7,8-dihydropterin diphosphate => Dihydropteroate. 6-Hydroxymethyl-7,8-dihydropterin diphosphate + 4-Aminobenzoate <=> Diphosphate + Dihydropteroate (R03067, EC 2.5.1.15). Catalysed by dihydropteroate synthase: EcolC_0523.
(11) Dihydropteroate => Dihydrofolate. ATP + Dihydropteroate + L-Glutamate <=> ADP + Orthophosphate + Dihydrofolate (R02237, EC 6.3.2.12, 6.3.2.17). Catalysed by dihydrofolate synthase / folylpolyglutamate synthase: EcolC_1337.
(12) Dihydrofolate <=> Tetrahydrofolate. Tetrahydrofolate + NAD+ <=> Dihydrofolate + NADH + H+ (R00936, EC 1.5.1.3). Catalysed by dihydrofolate reductase: EcolC_3607; dihydromonapterin reductase / dihydrofolate reductase: EcolC_2024. Alternatively: Tetrahydrofolate + NADP+ <=> Dihydrofolate + NADPH + H+ (R00939, EC 1.5.1.3). Catalysed by dihydrofolate reductase: EcolC_3607; dihydromonapterin reductase / dihydrofolate reductase: EcolC_2024.

Reaction sequence 2:
(1) GTP => Formamidopyrimidine nucleoside triphosphate. Reaction R00428 (EcolC_1495), as in step 1 of reaction sequence 1.
(2) Formamidopyrimidine nucleoside triphosphate => 2,5-Diaminopyrimidine nucleoside triphosphate. Reaction R05046 (EcolC_1495), as in step 2 of reaction sequence 1.
(3) 2,5-Diaminopyrimidine nucleoside triphosphate => 2,5-Diamino-6-(5'-triphosphoryl-3',4'-trihydroxy-2'-oxopentyl)-amino-4-oxopyrimidine. Reaction R05048 (EcolC_1495), as in step 3 of reaction sequence 1.
(4) 2,5-Diamino-6-(5'-triphosphoryl-3',4'-trihydroxy-2'-oxopentyl)-amino-4-oxopyrimidine => 7,8-Dihydroneopterin 3'-triphosphate. Reaction R04639 (EcolC_1495), as in step 4 of reaction sequence 1.
(5) 7,8-Dihydroneopterin 3'-triphosphate => 6-Carboxy-5,6,7,8-tetrahydropterin. 7,8-Dihydroneopterin 3'-triphosphate + H2O <=> 6-Carboxy-5,6,7,8-tetrahydropterin + Acetaldehyde + Triphosphate (R09959, EC 4.1.2.50). Catalysed by 6-pyruvoyltetrahydropterin/6-carboxytetrahydropterin synthase: EcolC_0947.
(6) 6-Carboxy-5,6,7,8-tetrahydropterin => 7-Carboxy-7-carbaguanine. 6-Carboxy-5,6,7,8-tetrahydropterin <=> 7-Carboxy-7-carbaguanine + Ammonia (R10002, EC 4.3.99.3). Catalysed by 7-carboxy-7-deazaguanine synthase: EcolC_0935.
(7) 7-Carboxy-7-carbaguanine => 7-Cyano-7-carbaguanine. 2 ATP + Ammonia + 7-Carboxy-7-carbaguanine <=> 2 AMP + 2 Diphosphate + 7-Cyano-7-carbaguanine (R09978, EC 6.3.4.20). Catalysed by 7-cyano-7-deazaguanine synthase: EcolC_3188.
(8) 7-Cyano-7-carbaguanine => 7-Aminomethyl-7-carbaguanine. 7-Aminomethyl-7-carbaguanine + 2 NADP+ <=> 7-Cyano-7-carbaguanine + 2 NADPH + 2 H+ (R07605, EC 1.7.1.13). Catalysed by 7-cyano-7-deazaguanine reductase: EcolC_0918.

Reaction sequence 3:
(1) GTP => (8S)-3',8-Cyclo-7,8-dihydroguanosine 5'-triphosphate. GTP + S-Adenosyl-L-methionine + Reduced acceptor <=> (8S)-3',8-Cyclo-7,8-dihydroguanosine 5'-triphosphate + 5'-Deoxyadenosine + L-Methionine + Acceptor (R09394, EC 4.1.99.22). Catalysed by GTP 3',8-cyclase: EcolC_2862.
(2) (8S)-3',8-Cyclo-7,8-dihydroguanosine 5'-triphosphate => Precursor Z. (8S)-3',8-Cyclo-7,8-dihydroguanosine 5'-triphosphate + H2O <=> Precursor Z + Diphosphate (R11372, EC 4.6.1.17). Catalysed by cyclic pyranopterin monophosphate synthase: EcolC_2860.
(3) Precursor Z => Molybdopterin. Precursor Z + 2 Thiocarboxy-[sulfur-carrier protein] <=> Molybdopterin + 2 Sulfur-carrier protein (R09395, EC 2.8.1.12). Catalysed by molybdopterin synthase catalytic subunit: EcolC_2858.
(4) Molybdopterin => Adenylated molybdopterin. ATP + Molybdopterin <=> Diphosphate + Adenylated molybdopterin (R09726, EC 2.7.7.75). Catalysed by molybdopterin adenylyltransferase: EcolC_2861; molybdopterin adenylyltransferase: EcolC_3646.
(5) Adenylated molybdopterin => Molybdoenzyme molybdenum cofactor. Adenylated molybdopterin + Molybdate <=> Molybdoenzyme molybdenum cofactor + AMP + H2O (R09735, EC 2.10.1.1). Catalysed by molybdopterin molybdotransferase: EcolC_2817.

Further reactions:
- GTP => 2,5-Diamino-6-(5-phospho-D-ribosylamino)pyrimidin-4(3H)-one. GTP + 4 H2O <=> Formate + 2,5-Diamino-6-(5-phospho-D-ribosylamino)pyrimidin-4(3H)-one + 2 Orthophosphate (R00425, EC 3.5.4.25). Catalysed by GTP cyclohydrolase II: EcolC_2349.
- 7,8-Dihydroneopterin 3'-triphosphate => 6-Pyruvoyltetrahydropterin. 7,8-Dihydroneopterin 3'-triphosphate <=> 6-Pyruvoyltetrahydropterin + Triphosphate (R04286, EC 4.2.3.12). Catalysed by 6-pyruvoyltetrahydropterin/6-carboxytetrahydropterin synthase: EcolC_0947.
- 7,8-Dihydroneopterin 3'-triphosphate <=> 7,8-Dihydromonapterin 3'-triphosphate (R11082, EC 5.1.99.7). Catalysed by D-erythro-7,8-dihydroneopterin triphosphate epimerase: EcolC_1349.
- 7,8-Dihydroneopterin => 7,8-Dihydroxanthopterin. 7,8-Dihydroneopterin + Oxygen <=> 7,8-Dihydroxanthopterin + Formate + Glycolaldehyde (R11037, EC 1.13.11.81). Catalysed by 7,8-dihydroneopterin aldolase/epimerase/oxygenase: EcolC_0641.
- 7,8-Dihydroneopterin <=> 7,8-Dihydromonapterin (R11073, EC 5.1.99.8). Catalysed by 7,8-dihydroneopterin aldolase/epimerase/oxygenase: EcolC_0641.
- 7,8-Dihydromonapterin => 5,6,7,8-Tetrahydromonapterin. 5,6,7,8-Tetrahydromonapterin + NADP+ <=> 7,8-Dihydromonapterin + NADPH + H+ (R11019, EC 1.5.1.50). Catalysed by dihydromonapterin reductase / dihydrofolate reductase: EcolC_2024.
- Dihydrofolate <=> Folate. Dihydrofolate + NAD+ <=> Folate + NADH + H+ (R02235, EC 1.5.1.3). Catalysed by dihydrofolate reductase: EcolC_3607.
- Folate => Tetrahydrofolate. Tetrahydrofolate + 2 NAD+ <=> Folate + 2 NADH + 2 H+ (R00937, EC 1.5.1.3). Catalysed by dihydrofolate reductase: EcolC_3607.
- Tetrahydrofolate <=> THF-L-glutamate. ATP + Tetrahydrofolate + L-Glutamate <=> ADP + Orthophosphate + THF-L-glutamate (R00942, EC 6.3.2.17). Catalysed by dihydrofolate synthase / folylpolyglutamate synthase: EcolC_1337.
- Folate => Tetrahydrofolate. Tetrahydrofolate + 2 NADP+ <=> Folate + 2 NADPH + 2 H+ (R00940, EC 1.5.1.3). Catalysed by dihydrofolate reductase: EcolC_3607.
- Dihydrofolate <=> Folate. Dihydrofolate + NADP+ <=> Folate + NADPH + H+ (R02236, EC 1.5.1.3). Catalysed by dihydrofolate reductase: EcolC_3607.
- 7,8-Dihydrobiopterin => Tetrahydrobiopterin. Tetrahydrobiopterin + NADP+ <=> 7,8-Dihydrobiopterin + NADPH + H+ (R11765, EC 1.5.1.3). Catalysed by dihydrofolate reductase: EcolC_3607.
- Molybdoenzyme molybdenum cofactor => Guanylyl molybdenum cofactor. Molybdoenzyme molybdenum cofactor + GTP <=> Guanylyl molybdenum cofactor + Diphosphate (R11581, EC 2.7.7.77). Catalysed by molybdenum cofactor guanylyltransferase: EcolC_4158.
- Molybdoenzyme molybdenum cofactor => Cytidylyl molybdenum cofactor. Molybdoenzyme molybdenum cofactor + CTP <=> Cytidylyl molybdenum cofactor + Diphosphate (R11582, EC 2.7.7.76). Catalysed by molybdenum cofactor cytidylyltransferase: EcolC_0831.
- Chorismate => 4-Amino-4-deoxychorismate. Chorismate + L-Glutamine <=> 4-Amino-4-deoxychorismate + L-Glutamate (R01716, EC 2.6.1.85). Catalysed by para-aminobenzoate synthetase component II: EcolC_0352; para-aminobenzoate synthetase component I: EcolC_1821.
- 4-Amino-4-deoxychorismate => 4-Aminobenzoate. 4-Amino-4-deoxychorismate <=> 4-Aminobenzoate + Pyruvate (R05553, EC 4.1.3.38). Catalysed by 4-amino-4-deoxychorismate lyase: EcolC_2505.
- THF-polyglutamate <=> THF-polyglutamate. ATP + THF-polyglutamate(n) + L-Glutamate <=> ADP + Orthophosphate + THF-polyglutamate(n+1) (R04241, EC 6.3.2.17). Catalysed by dihydrofolate synthase / folylpolyglutamate synthase: EcolC_1337.

The pathway described above: Folate biosynthesis - Escherichia coli ATCC 8739
KEGG pathway ecl00790
Class: Metabolism > Metabolism of cofactors and vitamins

Modules complete in this genome:
- Tetrahydrofolate biosynthesis, GTP => THF (M00126)
- Molybdenum cofactor biosynthesis, GTP => molybdenum cofactor (M00880)
- PreQ1 biosynthesis, GTP => 7-Aminomethyl-7-deazaguanine (M00988)
